AGORA2 Staphylococcus aureus M1216: Inositol phosphate metabolism
Organism: Staphylococcus aureus M1216
3 reactions and 1 gene.

reaction | equation | compartment | EC | gene rule | PMID
MI1PP: Myo-Inositol 1-Phosphatase | H2O + 1D-myo-inositol 1-phosphate(2-) → myo-inositol + phosphate | cytosol | 3.1.3.25 | U79_RS06500 | -
MI3PP: Myo-Inositol 3-Phosphatase | H2O + 1D-myo-inositol 3-phosphate(2-) → myo-inositol + phosphate | cytosol | 3.1.3.25 | U79_RS06500 | -
MI4PP: Myo-Inositol 4-Phosphatase | H2O + 1D-myo-inositol 4-phosphate(2-) → myo-inositol + phosphate | cytosol | 3.1.3.25 | U79_RS06500 | -